One subsystem of AGORA2 Escherichia coli HM65, a genome-scale metabolic model of Escherichia coli HM65, version 2.01: 30 reactions and 35 genes.

1. (R)-2,3-Dihydroxy-3-methylpentanoate:NADP+ oxidoreductase, EC 1.1.1.86
   (R)-2,3-Dihydroxy-3-methylpentanoate + Nicotinamide adenine dinucleotide phosphate <=> (R)-3-Hydroxy-3-methyl-2-oxopentanoate + proton + Nicotinamide adenine dinucleotide phosphate - reduced  (cytosol)
   Genes: (HM65_RS18720 or WP_001296589.1) or (HM65_RS18720 or WP_001296589.1)

2. (S)-2-Aceto-2-hydroxybutanoate isomerase, EC 1.1.1.86, 5.4.99.3
   (S)-2-Aceto-2-hydroxybutanoate <=> (R)-3-Hydroxy-3-methyl-2-oxopentanoate  (cytosol)
   Genes: (WP_001296589.1 or HM65_RS18720) or (HM65_RS18720 or WP_001296589.1)

3. acyl-CoA dehydrogenase (Isobutiryl-CoA), EC 1.3.8.1
   2 isobutyryl-CoA(4-) + O2 => 2 2-Methylprop-2-enoyl-CoA + 2 Water  (cytosol)
   Genes: HM65_RS24120

4. (2S)-alpha-Leucine 2,3-aminomutase
   L-leucine <=> (3R)-beta-Leucine  (cytosol)
   Genes: WP_001298341.1 or HM65_RS06655

5. dihydroxy-acid dehydratase (2,3-dihydroxy-3-methylbutanoate), EC 4.2.1.9
   (R)-2,3-Dihydroxy-3-methylbutanoate => 3-methyl-2-oxobutanoate + Water  (cytosol)
   Genes: HM65_RS18735 or WP_001127366.1

6. 3-methyl-2-oxobutanoate synthase, EC 2.3.3.13, 4.1.3.12
   3-Carboxy-3-hydroxy-4-methylpentanoate + Coenzyme A + proton <=> 3-methyl-2-oxobutanoate + Acetyl-CoA + Water  (cytosol)
   Genes: HM65_RS11380 or WP_000082846.1

7. Valine Transaminase, EC 2.6.1.42, 2.6.1.6
   2-Oxoglutarate + L-valine <=> 3-methyl-2-oxobutanoate + L-glutamate  (cytosol)
   Genes: HM65_RS18740

8. Valine-pyruvate aminotransferase, reversible, EC 2.6.1.66
   Pyruvate + L-valine <=> 3-methyl-2-oxobutanoate + L-alanine  (cytosol)
   Genes: HM65_RS09835

9. Isoleucine Transaminase, EC 2.6.1.42
   2-Oxoglutarate + L-isoleucine <=> 3-methyl-2-oxopentanoate + L-glutamate  (cytosol)
   Genes: HM65_RS18740

10. 2-oxoisovalerate dehydrogenase (acylating; 3-methyl-2-oxopentanoate), EC 1.2.1.25
   3-methyl-2-oxopentanoate + Coenzyme A + Nicotinamide adenine dinucleotide => 2-methylbutanoyl-CoA(4-) + Carbon dioxide + Nicotinamide adenine dinucleotide - reduced  (cytosol)

11. (S)-2-methylbutanoyl-CoA:oxygen 2,3-oxidoreductase, EC 1.3.8.1
   2 2-methylbutanoyl-CoA(4-) + O2 => 2 2-methylcrotonoyl-CoA(4-) + 2 Water  (cytosol)
   Genes: HM65_RS24120

12. Leucine Transaminase, EC 2.6.1.42, 2.6.1.6, 2.6.1.67
   2-Oxoglutarate + L-leucine <=> 4-methyl-2-oxopentanoate + L-glutamate  (cytosol)
   Genes: HM65_RS18740

13. 2-oxoisovalerate dehydrogenase (acylating; 4-methyl-2-oxopentaoate), EC 1.2.1.25
   4-methyl-2-oxopentanoate + Coenzyme A + Nicotinamide adenine dinucleotide <=> Carbon dioxide + Isovaleryl-CoA + Nicotinamide adenine dinucleotide - reduced  (cytosol)

14. Dihydroxy-acid dehydratase (2,3-dihydroxy-3-methylpentanoate), EC 4.2.1.9
   (R)-2,3-Dihydroxy-3-methylpentanoate => 3-methyl-2-oxopentanoate + Water  (cytosol)
   Genes: WP_001127366.1 or HM65_RS18735

15. 3 hydroxyisobutyrate dehydrogenase, EC 1.1.1.31
   3-hydroxy-2-methylpropanoate + Nicotinamide adenine dinucleotide => 2-methyl-3-oxopropanoate + proton + Nicotinamide adenine dinucleotide - reduced  (cytosol)
   Genes: HM65_RS18230 or HM65_RS06290

16. (2R,3S)-3-methylmalate:NAD+ oxidoreductase
   D-erythro-3-Methylmalate + Nicotinamide adenine dinucleotide => 2-Oxobutanoate + Carbon dioxide + Nicotinamide adenine dinucleotide - reduced  (cytosol)
   Genes: WP_000042356.1 or HM65_RS11375

17. (S)-2-Aceto-2-hydroxybutanoate pyruvate-lyase (carboxylating), EC 2.2.1.6
   2-Oxobutanoate + Hydroxy ethyl Thiamin diphosphate <=> (S)-2-Aceto-2-hydroxybutanoate + Thiamine diphosphate  (cytosol)
   Genes: ((HM65_RS18745 or WP_001350359.1 or HM65_RS11400 or HM65_RS10370) and (HM65_RS11395 or HM65_RS18750 or HM65_RS10375)) or (WP_000751618.1 or WP_000168476.1)

18. pyruvatethiamin diphosphate acetaldehydetransferase, EC 2.2.1.6
   proton + Pyruvate + Thiamine diphosphate => Carbon dioxide + Hydroxy ethyl Thiamin diphosphate  (cytosol)
   Genes: ((HM65_RS10375 or HM65_RS18750 or HM65_RS11395) and (HM65_RS10370 or WP_001350359.1 or HM65_RS11400 or HM65_RS18745)) or HM65_RS11605 or (WP_000751618.1 or WP_000168476.1)

19. 2-Acetolactate pyruvate-lyase (carboxylating), EC 2.2.1.6
   (S)-2-Acetolactate + Thiamine diphosphate <=> Hydroxy ethyl Thiamin diphosphate + Pyruvate  (cytosol)
   Genes: ((HM65_RS11395 or HM65_RS18750 or HM65_RS10375) and (HM65_RS18745 or WP_001350359.1 or HM65_RS11400 or HM65_RS10370)) or (WP_000751618.1 or WP_000168476.1)

20. acetolactate synthase, EC 2.2.1.6
   proton + 2 Pyruvate => (S)-2-Acetolactate + Carbon dioxide  (cytosol)
   Genes: WP_000751618.1 or WP_000168476.1

21. (S)-2-Acetolactate isomerase, EC 5.4.99.3, 1.1.1.86
   (S)-2-Acetolactate <=> 2-Oxo-3-hydroxyisovalerate  (cytosol)
   Genes: WP_001296589.1 or HM65_RS18720

22. ketol-acid reductoisomerase (2,3-dihydroxy-3-methylbutanoate), EC 1.1.1.86
   (R)-2,3-Dihydroxy-3-methylbutanoate + Nicotinamide adenine dinucleotide phosphate <=> 2-Oxo-3-hydroxyisovalerate + proton + Nicotinamide adenine dinucleotide phosphate - reduced  (cytosol)
   Genes: (HM65_RS18720 or WP_001296589.1) or (WP_001296589.1 or HM65_RS18720)

23. ketol-acid reductoisomerase (2,3-dihydroxy-3-methylbutanoate), EC 1.1.1.86
   (R)-2,3-Dihydroxy-3-methylbutanoate + Nicotinamide adenine dinucleotide phosphate <=> (S)-2-Acetolactate + proton + Nicotinamide adenine dinucleotide phosphate - reduced  (cytosol)
   Genes: (HM65_RS18720 or WP_001296589.1) or (HM65_RS18720 or WP_001296589.1)

24. Lipoamide synthase, EC 1.2.4.1
   S-Acetyldihydrolipoamide + Thiamine diphosphate => Hydroxy ethyl Thiamin diphosphate + lipoamide  (cytosol)
   Genes: HM65_RS11605

25. 3-isopropylmalate dehydrogenase (EC 1.1.1.85)
   3-Carboxy-2-hydroxy-4-methylpentanoate + Nicotinamide adenine dinucleotide <=> 3-Carboxy-4-methyl-2-oxopentanoate + proton + Nicotinamide adenine dinucleotide - reduced  (cytosol)
   Genes: (HM65_RS11375 or WP_000042356.1) or (HM65_RS11375 or WP_000042356.1)

26. 2-Oxo-4-methyl-3-carboxypentanoate decarboxylation, EC 1.1.1.85
   3-Carboxy-4-methyl-2-oxopentanoate + proton => 4-methyl-2-oxopentanoate + Carbon dioxide  (cytosol)
   Genes: HM65_RS11375 or WP_000042356.1

27. 3-isopropylmalate dehydratase, EC 4.2.1.33
   3-Carboxy-2-hydroxy-4-methylpentanoate <=> 2-Isopropylmaleate + Water  (cytosol)
   Genes: (WP_000818242.1 or HM65_RS11365) or (HM65_RS11370 or WP_001140652.1) or ((HM65_RS11370 or WP_001140652.1) and (HM65_RS11365 or WP_000818242.1))

28. 2-isopropylmalate hydratase, EC 4.2.1.33
   2-Isopropylmaleate + Water <=> 3-Carboxy-3-hydroxy-4-methylpentanoate  (cytosol)
   Genes: (HM65_RS11365 or WP_000818242.1) or (HM65_RS11370 or WP_001140652.1) or ((WP_001140652.1 or HM65_RS11370) and (HM65_RS11365 or WP_000818242.1))

29. 2-Methylacetyl-CoA thiolase, EC 2.3.1.16
   2-methylacetoacetyl-CoA(4-) + Coenzyme A => Acetyl-CoA + Propanoyl-CoA  (cytosol)
   Genes: HM65_RS06285 or WP_000438714.1 or WP_000531977.1 or HM65_RS06865 or HM65_RS18235

30. (2R,3S)-2-methylmalyl-CoA hydro-lyase (2-methylfumaryl-CoA-forming)
   L-erythro-3-Methylmalyl-CoA <=> Water + proton + Mesaconyl-CoA  (cytosol)
   Genes: HM65_RS06290 or WP_001519183.1 or HM65_RS18230

Subsystem: Valine, leucine, and isoleucine metabolism